Riboflavin metabolism in Geotalea uraniireducens Rf4
Subsystem of KBase model GCF_000016745.1, a genome-scale metabolic model of Geotalea uraniireducens Rf4. It holds 9 reactions and 5 genes.
The model file names no subsystems; reactions are grouped by the subsystem or pathway that their identifiers have in BiGG, VMH, KEGG or MetaCyc, so a group may be only a fragment of its pathway.

reaction | equation | compartment | EC | gene rule | PMID
D-ribulose 5-phosphate formate-lyase (L-3,4-dihydroxybutan-2-one 4-phosphate-forming) | D-Ribulose5-phosphate -> Formate + H+ + 3-4-dihydroxy-2-butanone4-phosphate | cytosol | 4.1.99.12 | GURA_RS11065 | -
5-amino-6-(D-ribitylamino)uracil butanedionetransferase | 4--1-D-Ribitylamino-5-aminouracil + 3-4-dihydroxy-2-butanone4-phosphate <-> 2 H2O + Phosphate + H+ + 6-7-Dimethyl-8--1-D-ribityllumazine | cytosol | 2.5.1.78 | GURA_RS11060 | -
6,7-Dimethyl-8-(1-D-ribityl)lumazine:6,7-dimethyl-8-(1-D-ribityl)lumazine 2,3-butanediyltransferase | H+ + 2 6-7-Dimethyl-8--1-D-ribityllumazine -> Riboflavin + 4--1-D-Ribitylamino-5-aminouracil | cytosol | 2.5.1.9 | GURA_RS11070 | -
ATP:riboflavin 5'-phosphotransferase | ATP + Riboflavin <-> ADP + FMN + H+ | cytosol | 2.7.1.26 | GURA_RS13665 | -
ATP:FMN adenylyltransferase | ATP + FMN -> PPi + FAD | cytosol | 2.7.7.2 | GURA_RS13665 | -
GTP 7,8-8,9-dihydrolase (diphosphate-forming) | 3 H2O + GTP -> PPi + Formate + 3 H+ + 2,5-Diamino-6-(5'-phosphoribosylamino)-4-pyrimidineone | cytosol | 3.5.4.25 | GURA_RS11065 | -
2,5-Diamino-6-hydroxy-4-(5-phosphoribosylamino)-pyrimidine 2-aminohydrolase | H2O + H+ + 2,5-Diamino-6-(5'-phosphoribosylamino)-4-pyrimidineone -> NH3 + 5-Amino-6--5-phosphoribosylaminouracil | cytosol | 3.5.4.26 | GURA_RS11075 | -
5-amino-6-(5-phosphoribitylamino)uracil:NADP+ 1'-oxidoreductase | NADP + 5-Amino-6--5-phosphoribitylaminouracil <-> NADPH + H+ + 5-Amino-6--5-phosphoribosylaminouracil | cytosol | 1.1.1.193 | GURA_RS11075 | -
pyrimidine phosphatase | H2O + 5-Amino-6--5-phosphoribitylaminouracil -> Phosphate + 4--1-D-Ribitylamino-5-aminouracil | cytosol | 3.1.3.-, 3.1.3.104 | - | -